Valine, leucine, and isoleucine metabolism in an organism or community that the file does not name
Subsystem of SRR9220227.asm1 (Gibbons-Lab/2021_microbiome_course_data), a genome-scale metabolic model of an organism or community that the file does not name. It holds 24 reactions and 36 genes.
The model file names no subsystems; reactions are grouped by the subsystem or pathway that their identifiers have in BiGG, VMH, KEGG or MetaCyc, so a group may be only a fragment of its pathway.

1. 3-hydroxyisobutyryl-CoA hydrolase, EC 3.1.2.4
   (S)-3-Hydroxyisobutyryl-CoA + H2O => 3-Hydroxy-2-methylpropanoate + CoA + H+  (cytosol)
   Genes: k141_478_79

2. 3-hydroxyisobutyrate dehydrogenase, EC 1.1.1.35
   3-Hydroxy-2-methylpropanoate + NAD+ => H+ + (S)-Methylmalonate semialdehyde + NADH  (cytosol)
   Genes: k141_91_4

3. L 3 aminoisobutyrate transaminase
   L-Alanine + (S)-Methylmalonate semialdehyde <=> L-3-Amino-isobutanoate + Pyruvate  (cytosol)
   Genes: k141_53_64

4. 2-aceto-2-hydroxybutanoate synthase, EC 2.2.1.6
   2-Oxobutanoate + H+ + Pyruvate => (S)-2-Aceto-2-hydroxybutanoate + CO2  (cytosol)
   Genes: k141_471_4 or k141_53_112 or k141_702_59 or k141_702_60 or (k141_335_116 and k141_335_117) or (k141_335_117 and k141_528_6) or (k141_471_4 and k141_471_5) or (k141_471_4 and k141_702_60) or (k141_53_112 and k141_702_60) or (k141_570_8 and k141_702_60) or (k141_702_59 and k141_702_60)

5. Ketol-acid reductoisomerase (2-Acetolactate), EC 1.1.1.86
   (S)-2-Aceto-2-hydroxybutanoate + H+ + NADPH <=> (R)-2,3-Dihydroxy-3-methylpentanoate + NADP+  (cytosol)
   Genes: k141_471_10

6. Dihydroxy-acid dehydratase (2,3-dihydroxy-3-methylpentanoate), EC 4.2.1.9
   (R)-2,3-Dihydroxy-3-methylpentanoate => (S)-3-Methyl-2-oxopentanoate + H2O  (cytosol)
   Genes: k141_249_149 or k141_471_7

7. Isoleucine transaminase, EC 2.6.1.42
   2-Oxoglutarate + L-Isoleucine <=> (S)-3-Methyl-2-oxopentanoate + L-Glutamate  (cytosol)
   Genes: k141_270_52 or k141_471_6

8. Leucine transaminase, EC 2.6.1.42, 2.6.1.6, 2.6.1.67
   2-Oxoglutarate + L-Leucine <=> 4-Methyl-2-oxopentanoate + L-Glutamate  (cytosol)
   Genes: k141_270_52 or k141_471_6

9. Leucine transaminase (irreversible), EC 2.6.1.42, 2.6.1.6, 2.6.1.67
   4-Methyl-2-oxopentanoate + L-Glutamate => 2-Oxoglutarate + L-Leucine  (cytosol)
   Genes: k141_471_6 or k141_849_6

10. Valine transaminase, EC 2.6.1.42, 2.6.1.6
   2-Oxoglutarate + L-Valine <=> 3-Methyl-2-oxobutanoate + L-Glutamate  (cytosol)
   Genes: k141_270_52 or k141_471_6

11. 2-isopropylmalate synthase, EC 2.3.3.13
   3-Methyl-2-oxobutanoate + Acetyl-CoA + H2O => 3-Carboxy-3-hydroxy-4-methylpentanoate + CoA + H+  (cytosol)
   Genes: k141_702_57

12. 2-isopropylmalate hydratase, EC 4.2.1.33
   2-Isopropylmaleate + H2O <=> 3-Carboxy-3-hydroxy-4-methylpentanoate  (cytosol)
   Genes: k141_41_2 or k141_702_55 or (k141_41_2 and k141_702_55) or (k141_702_54 and k141_702_55)

13. Valine-pyruvate aminotransferase, EC 2.6.1.66
   3-Methyl-2-oxobutanoate + L-Alanine <=> Pyruvate + L-Valine  (cytosol)
   Genes: k141_335_15

14. Acetolactate synthase, EC 2.2.1.6
   H+ + 2 Pyruvate => (S)-2-Acetolactate + CO2  (cytosol)
   Genes: k141_471_4 or k141_471_8 or k141_53_112 or k141_702_59 or k141_702_60 or (k141_335_116 and k141_335_117) or (k141_335_117 and k141_528_6) or (k141_471_4 and k141_471_5) or (k141_471_4 and k141_702_60) or (k141_570_8 and k141_702_60) or (k141_702_59 and k141_702_60)

15. Ketol-acid reductoisomerase (2,3-dihydroxy-3-methylbutanoate), EC 1.1.1.383, 1.1.1.86
   (R)-2,3-Dihydroxy-3-methylbutanoate + NADP+ <=> (S)-2-Acetolactate + H+ + NADPH  (cytosol)
   Genes: k141_471_10

16. Dihydroxy-acid dehydratase (2,3-dihydroxy-3-methylbutanoate), EC 4.2.1.9
   (R)-2,3-Dihydroxy-3-methylbutanoate => 3-Methyl-2-oxobutanoate + H2O  (cytosol)
   Genes: k141_249_149 or k141_471_7

17. IBHH
   2 methylbutyraldehyde + NADH <=> H+ + Isobutanol + NAD+  (cytosol)
   Genes: k141_335_36 or k141_824_75

18. 3-isopropylmalate dehydrogenase, EC 1.1.1.85
   3-Carboxy-2-hydroxy-4-methylpentanoate + NAD+ => 3-Carboxy-4-methyl-2-oxopentanoate + H+ + NADH  (cytosol)
   Genes: k141_249_96 or k141_270_9 or k141_702_56

19. 2-Oxo-4-methyl-3-carboxypentanoate decarboxylation, EC 1.1.1.85
   3-Carboxy-4-methyl-2-oxopentanoate + H+ => 4-Methyl-2-oxopentanoate + CO2  (cytosol)
   Genes: k141_270_9 or k141_702_56 (can also be spontaneous)

20. 3-isopropylmalate dehydratase, EC 4.2.1.33
   3-Carboxy-2-hydroxy-4-methylpentanoate <=> 2-Isopropylmaleate + H2O  (cytosol)
   Genes: k141_41_2 or k141_702_55 or (k141_41_2 and k141_702_55) or (k141_702_54 and k141_702_55)

21. Isovaleryl CoA synthetase
   3-Methylbutanoic acid + ATP + CoA => AMP + Isovaleryl-CoA + Diphosphate  (cytosol)
   Genes: k141_338_124

22. Methylmalonate semialdehyde dehydrogenase, EC 1.2.1.27
   2-Methyl-3-oxopropanoate + CoA + NAD+ => CO2 + NADH + Propanoyl-CoA  (cytosol)
   Genes: k141_274_139 or k141_517_12

23. L-threonine deaminase, EC 4.3.1.19
   L-Threonine => 2-Oxobutanoate + Ammonium  (cytosol)
   Genes: k141_244_25 or k141_249_110 or k141_471_8 or k141_492_2 or k141_6_98 or k141_702_59 or k141_702_60

24. Isoleucine biosynthesi step i
   2-Oxobutanoate + Hydroxy ethyl Thiamin diphosphate => (S)-2-Aceto-2-hydroxybutanoate + Thiamine diphosphate  (cytosol)
   Genes: (k141_335_117 and k141_528_6) or (k141_471_4 and k141_471_5) or (k141_702_59 and k141_702_60)